Thiamine metabolism in Saccharomyces cerevisiae S288C
Subsystem of The Consensus Genome-Scale Metabolic Model of Yeast (hongzhonglu/digital_cell_course), a genome-scale metabolic model of Saccharomyces cerevisiae S288C. It holds 13 reactions and 7 genes.

1. thiamine diphosphokinase (r_1034), EC 2.7.6.2
   ATP + thiamine -> AMP + H+ + TDP  (cytoplasm)
   Genes: THI80
   KEGG R00619; MetaNetX MNXR104886

2. thiamine-diphosphate kinase (r_1035), EC 2.7.6.2
   ATP + TDP -> ADP + thiamine(1+) triphosphate(4-)  (cytoplasm)
   Genes: THI80
   KEGG R00616; MetaNetX MNXR104888

3. 4-amino-5-hydroxymethyl-2-methylpyrimidine synthetase (r_1603)
   5'-phosphoribosyl-5-aminoimidazole -> 4-amino-5-hydroxymethyl-2-methylpyrimidine + glycolaldehyde + H+ + phosphate  (cytoplasm)
   Genes: THI5
   MetaNetX MNXR95632
   Note: model.S(601,2491) curated (PR #222)

4. hydroxymethylpyrimidine kinase (ATP) (r_0561), EC 2.7.1.49, 2.7.4.7
   4-amino-5-hydroxymethyl-2-methylpyrimidine + ATP -> 4-amino-2-methyl-5-phosphomethylpyrimidine + ADP + H+  (cytoplasm)
   Genes: THI20 or THI21 or THI22
   KEGG R03471; MetaNetX MNXR100664

5. phosphomethylpyrimidine kinase (r_0903), EC 2.7.1.49, 2.7.4.7
   4-amino-2-methyl-5-phosphomethylpyrimidine + ATP -> 4-amino-2-methyl-5-diphosphomethylpyrimidine + ADP  (cytoplasm)
   Genes: THI20 or THI21 or THI22
   Evidence: PMID 10383756
   KEGG R04509; MetaNetX MNXR103045

6. thiamine-phosphate diphosphorylase (r_1036), EC 2.5.1.3, 2.7.1.50
   4-amino-2-methyl-5-diphosphomethylpyrimidine + 4-methyl-5-(2-phosphonooxyethyl)thiazole + H+ -> diphosphate + TMP  (cytoplasm)
   Genes: THI6
   KEGG R03223; MetaNetX MNXR104908

7. thiamine-phosphate kinase (r_2069)
   ATP + TMP -> ADP + TDP  (cytoplasm)
   KEGG R00617; MetaNetX MNXR104907

8. thiamine phosphate synthase (r_4753), EC 2.5.1.3
   4-amino-2-methyl-5-diphosphomethylpyrimidine + 2 H+ + 2-(2-carboxy-4-methylthiazol-5-yl)ethyl phosphate <-> carbon dioxide + diphosphate + TMP  (cytoplasm)
   Genes: THI6
   Rhea 47848; KEGG R10712; MetaNetX MNXR114031
   Note: New rxns from databases curation (PR #304)

9. thiaminase (r_2065)
   H2O + thiamine -> 4-amino-5-hydroxymethyl-2-methylpyrimidine + 5-(2-hydroxyethyl)-4-methylthiazole + H+  (cytoplasm)
   KEGG R02133; MetaNetX MNXR104901

10. hydroxyethylthiazole kinase (r_0556), EC 2.5.1.3, 2.7.1.50
   5-(2-hydroxyethyl)-4-methylthiazole + ATP -> 4-methyl-5-(2-phosphonooxyethyl)thiazole + ADP + H+  (cytoplasm)
   Genes: THI6
   KEGG R04448; MetaNetX MNXR100611

11. thiazole phosphate synthesis (ribose 5-phosphate) (r_2070)
   H+ + L-cysteine + L-glycine + O-acetyl-L-homoserine + ribose-5-phosphate -> 4-methyl-5-(2-phosphonooxyethyl)thiazole + acetate + ammonium + carbon dioxide + gamma-aminobutyrate + 3 H2O + pyruvate  (cytoplasm)
   MetaNetX MNXR104860

12. thiazole phosphate synthesis (xylulose 5-phosphate) (r_2071)
   D-xylulose 5-phosphate + H+ + L-cysteine + L-glycine + O-acetyl-L-homoserine -> 4-methyl-5-(2-phosphonooxyethyl)thiazole + acetate + ammonium + carbon dioxide + gamma-aminobutyrate + 3 H2O + pyruvate  (cytoplasm)
   MetaNetX MNXR104859

13. farnesyl diphosphatase (r_4768), EC 3.1.7.6
   farnesyl diphosphate + H2O -> diphosphate + farnesol  (cytoplasm)
   Genes: PHO8
   Note: New rxns from databases curation (PR #304)